Fructose and mannose metabolism in Staphylococcus aureus subsp aureus CIG1165
Subsystem of AGORA2 Staphylococcus aureus subsp aureus CIG1165, a genome-scale metabolic model of Staphylococcus aureus subsp aureus CIG1165, version 2.01. It holds 6 reactions and 6 genes.

1. D-Fructose 1-Phosphate D-Glyceraldehyde-3-Phosphate-Lyase (FBA2), EC 4.1.2.13
   D-Fructose 1-phosphate <=> Dihydroxyacetone phosphate + D-Glyceraldehyde  (cytosol)
   Genes: DH41_RS17345
   Rhea 30854; KEGG R02568; MetaNetX MNXR99460

2. Hexokinase (D-Mannose:ATP) (HEX4), EC 2.7.1.1, 2.7.1.7
   ATP + D-Mannose => ADP + H+ + D-Mannose 6-phosphate  (cytosol)
   Rhea 11031; KEGG R01326; MetaNetX MNXR95795

3. Mannose-6-Phosphate Isomerase (MAN6PI), EC 5.3.1.8
   D-Mannose 6-phosphate <=> D-Fructose 6-phosphate  (cytosol)
   Genes: DH41_RS06805 or DH41_RS17430
   KEGG R01819; MetaNetX MNXR101382

4. mannitol-1-phosphate 5-dehydrogenase (M1PD), EC 1.1.1.17
   D-Mannitol 1-phosphate + NAD+ <=> D-Fructose 6-phosphate + H+ + NADH  (cytosol)
   Genes: DH41_RS17485
   MetaNetX MNXR83262

5. Phosphomannomutase (PMANM), EC 5.4.2.8
   D-Mannose 1-phosphate <=> D-Mannose 6-phosphate  (cytosol)
   Genes: DH41_RS06070
   Rhea 11143; KEGG R01818; MetaNetX MNXR101729

6. Hexokinase (D-Fructose:ATP) (HEX7), EC 2.7.1.1, 2.7.1.4
   ATP + D-Fructose => ADP + D-Fructose 6-phosphate + H+  (cytosol)
   Genes: DH41_RS17010
   KEGG R00867; MetaNetX MNXR100614

Genes: DH41_RS17345, DH41_RS17010, DH41_RS17485, DH41_RS06805, DH41_RS17430, DH41_RS06070